One subsystem of KBase model GCF_000011325.1, a genome-scale metabolic model of Corynebacterium glutamicum ATCC 13032: 3 reactions and 3 genes.
The model file names no subsystems; reactions are grouped by the subsystem or pathway that their identifiers have in BiGG, VMH, KEGG or MetaCyc, so a group may be only a fragment of its pathway.

reaction | equation | compartment | EC | gene rule | PMID
AMP,sulfite:thioredoxin-disulfide oxidoreductase(adenosine-5'-phosphosulfate-forming) | APS + trdrd → AMP + H+ + Sulfite + trdox | cytosol | 1.8.4.10 | CGL_RS14020 [NCgl2717] | -
adenosine 3',5'-bisphosphate,sulfite:oxidized-thioredoxin oxidoreductase (3'-phosphoadenosine-5'-phosphosulfate -forming) | 3-phosphoadenylylsulfate + trdrd → Adenosine 3-5-bisphosphate + H+ + Sulfite + trdox | cytosol | 1.8.4.8 | CGL_RS14020 [NCgl2717] | -
FMNH2-dependent monooxygenase (methanesulfonate) | O2 + FMNH2 + methanesulfonate → H2O + FMN + Formaldehyde + H+ + Sulfite | cytosol | 1.14.14.34 | CGL_RS06080 [NCgl1173] and CGL_RS05080 [NCgl0975] | -

Genes: CGL_RS14020, CGL_RS06080, CGL_RS05080

Subsystem: Sulfur metabolism